EMBL GEMs Enterococcus cecorum SA3: Carbohydrates and related molecules
Organism: Enterococcus cecorum SA3
12 reactions and 8 genes.
The model file names no subsystems; reactions are grouped by the subsystem or pathway that their identifiers have in BiGG, VMH, KEGG or MetaCyc, so a group may be only a fragment of its pathway.

reaction | equation | compartment | EC | gene rule | PMID
Arabinose reductase | L-Arabinose + H+ + NADPH <=> NADP+ + L Arabinitol | cytosol | 1.1.1.2, 1.1.1.21 | DQL78_RS09695 | -
Beta glucosidase  cellobiose | H2O + Cellobiose => 2 D-Glucose | extracellular space | 3.2.1.21, 3.2.1.74 | WP_047242972.1 | -
Beta glucosidase  methyl alpha D glucoside | H2O + Alpha Methyl D glucoside => D-Glucose + Methanol | extracellular space | 3.2.1.21 | WP_047242972.1 | -
Beta glucosidase | H2O + Beta Methylglucoside => D-Glucose + Methanol | extracellular space | 3.2.1.21 | WP_047242972.1 | -
Glyoxalate carboligase | 2 Glyoxylate + H+ => CO2 + 2 Hydroxy 3 oxopropanoate | cytosol | 4.1.1.47 | - | -
2 hydroxy 3 oxopropionate reductase  NAD | (R)-Glycerate + NAD+ <=> H+ + NADH + 2 Hydroxy 3 oxopropanoate | cytosol | 1.1.1, 1.1.1.60 | WP_060470523.1 | -
Gluconokinase | ATP + D Gluconate => 6-Phospho-D-gluconate + ADP + H+ | cytosol | 2.7.1.12 | WP_060470647.1 | -
Methyl cis aconitase | 2-Methylcitrate <=> Methylisocitrate | cytosol | - | - | -
Maltodextrin glucosidase  dextrin | 2 H2O + Dextrin => 2 D-Glucose | cytosol | - | WP_060470753.1 | -
B phosphoglucomutase | Beta D glucose 6 phosphate <=> Beta D Glucose 1 phosphate | cytosol | 5.4.2.6 | WP_060470568.1 | -
Salicin 6 phosphate glucohydrolase | H2O + Salicin 6-phosphate => D-Glucose 6-phosphate + 2 Hydroxymethyl phenol | cytosol | 3.2.1.86 | WP_047241750.1 or WP_060470574.1 | -
Tartrate decarboxylase | H+ + L-tartrate => CO2 + (R)-Glycerate | cytosol | 4.1.1.73 | - | -

Genes: DQL78_RS09695, WP_047242972.1, WP_060470647.1, WP_060470523.1, WP_060470753.1, WP_060470568.1, WP_047241750.1, WP_060470574.1